Triacylglycerol synthesis in Homo sapiens
Subsystem of ecModel_batch (SysBioChalmers/EnzymeConstrained_humanModels), a genome-scale metabolic model of Homo sapiens. It holds 10 reactions and 23 genes.
The model file names no subsystems; reactions are grouped by the subsystem or pathway that their identifiers have in BiGG, VMH, KEGG or MetaCyc, so a group may be only a fragment of its pathway.

1. 1-Acylglycerol-3-Phosphate O-Acyltransferase 1 (arm) (arm_AGPAT1)
   2 H+ + R Total 2 Coenzyme A + Lysophosphatidic Acid -> pmet_AGPAT1  (cytosol)
   Genes: AGPAT4 or MBOAT2 or AGPAT5 or GPAT4 or AGPAT3 or AGPAT2 or AGPAT1

2. Diacylglycerol Acyltransferase (arm) (arm_DGAT)
   1,2-diacylglycerol-LD-TAG pool + R Total 3 Coenzyme A -> pmet_DGAT  (cytosol)
   Genes: DGAT2 or DGAT1

3. Dihydroxyacetone Phosphate Acyltransferase (No1) (DHAPANo1)
   DHAP [cytosol] + R Total Coenzyme A [cytosol] + 0.0881296 prot_O15228 [extracellular] -> acylglycerone-phosphate [cytosol] + CoA [cytosol]
   Genes: GNPAT

4. Glycerol-3-Phosphate Acyltransferase (arm) (arm_GPAM_hs)
   sn-glycerol-3-phosphate + R Total Coenzyme A -> pmet_GPAM  (cytosol)
   Genes: GPAM or MBOAT2

5. Lipase (arm) (arm_LPS)
   H2O + TAG-VLDL pool -> pmet_LPS  (cytosol)
   Genes: PNPLA3 or LIPC or CEL or LPL

6. Lipase (No1) (LPS2No1)
   1,2-diacylglycerol-LD-TAG pool [cytosol] + H2O [cytosol] + 5.76358e-07 prot_P06858 [extracellular] -> 1-acylglycerol-3P-LD-TG1 pool [cytosol] + H+ [cytosol] + R Total [cytosol]
   Genes: LPL

7. Lipase (No1) (LPS3No1)
   1-acylglycerol-3P-LD-TG1 pool [cytosol] + H2O [cytosol] + 0.000245821 prot_Q99685 [extracellular] -> glycerol [cytosol] + H+ [cytosol] + R Total 2 Position [cytosol]
   Genes: MGLL

8. Monoacylglycerol Acyltransferase (arm) (arm_MOGAT)
   1-acylglycerol-3P-LD-TG1 pool + R Total Coenzyme A -> pmet_MOGAT  (cytosol)
   Genes: MOGAT1 or MOGAT2

9. Phospholipase (No1) (LPS4eNo1)
   H2O + PG-CL pool + 1.32749e-08 prot_Q9NZ20 -> H+ + 1 Acyl Phosphoglycerol + R Total 2 Position  (extracellular)
   Genes: PLA2G3

10. Lipase (arm) (arm_LPSe)
   H2O + TAG-VLDL pool -> pmet_LPSe  (extracellular)
   Genes: LIPG or LIPC or LPL or PNLIP or LIPF or PNLIPRP1